Organism: Homo sapiens
Category: Metabolic

Description
A triglyceride (TG, triacylglycerol, TAG, or triacylglyceride) is an ester derived from glycerol and three fatty acids. Triglycerides are the main constituents of body fat in humans and other animals, as well as vegetable fat. They are also present in the blood to enable the bidirectional transference of adipose fat and blood glucose from the liver, and are a major component of human skin oils. (Wikipedia) De novo biosynthesis of triglycerides is also known as the phosphatidic acid pathway, and it is mainly associated with the liver and adipose tissue. All membrane-localized enzymes are coloured dark green in the image. First, dihydroxyacetone phosphate (or glycerone phosphate) from glycolysis is used by the cytosolic enzyme glycerol-3-phosphate dehydrogenase [NAD(+)] to synthesize sn-glycerol 3-phosphate. Second, the mitochondrial outer membrane enzyme glycerol-3-phosphate acyltransferase esterifies an acyl-group to the sn-1 position of sn-glycerol 3-phosphate to form 1-acyl-sn-glycerol 3-phosphate (lysophosphatidic acid or LPA). The next three steps are localized to the endoplasmic reticulum membrane. The enzyme 1-acyl-sn-glycerol-3-phosphate acyltransferase converts LPA into phosphatidic acid (1,2-diacyl-sn-glycerol 3-phosphate) by esterifying an acyl-group to the sn-2 position of the glycerol backbone. Next, magnesium-dependent phosphatidate phosphatase catalyzes the conversion of phosphatidic acid into diacylglycerol. Last, the enzyme diacylglycerol O-acyltransferase synthesizes triacylglycerol from diacylglycerol and a fatty acyl-CoA.

Reactions and transport
1. NADH + Dihydroxyacetone phosphate + Hydrogen Ion => NAD + Glycerol 3-phosphate; catalysed by Glycerol-3-phosphate dehydrogenase [NAD(+)], cytoplasmic (GPD1)
2. Tetracosanoyl-CoA + Glycerol 3-phosphate => Coenzyme A + LPA(24:0/0:0); catalysed by Glycerol-3-phosphate acyltransferase 1, mitochondrial (GPAM)
3. Myristoleoyl-CoA + LPA(24:0/0:0) => Coenzyme A + PA(24:0/14:1(9Z)); catalysed by 1-acyl-sn-glycerol-3-phosphate acyltransferase alpha (AGPAT1)
4. Water + PA(24:0/14:1(9Z)) => DG(24:0/14:1(9Z)/0:0) + Phosphate; catalysed by Phosphatidate phosphatase LPIN1 (LPIN1)
5. Nervonoyl-CoA + DG(24:0/14:1(9Z)/0:0) => Coenzyme A + TG(24:0/14:1(9Z)/24:1(15Z)); catalysed by Diacylglycerol O-acyltransferase 1 (DGAT1)

Linked pathways
Glycolysis via Dihydroxyacetone phosphate

Proteins
Glycerol-3-phosphate acyltransferase 1, mitochondrial (GPAM, Q9HCL2); Glycerol-3-phosphate dehydrogenase [NAD(+)], cytoplasmic (GPD1, P21695); 1-acyl-sn-glycerol-3-phosphate acyltransferase alpha (AGPAT1, Q99943); Diacylglycerol O-acyltransferase 1 (DGAT1, O75907); Phosphatidate phosphatase LPIN1 (LPIN1, Q14693)

Metabolites
Coenzyme A; DG(24:0/14:1(9Z)/0:0); Dihydroxyacetone phosphate; Glycerol 3-phosphate; Hydrogen Ion; LPA(24:0/0:0); Myristoleoyl-CoA; NAD; NADH; Nervonoyl-CoA; PA(24:0/14:1(9Z)); Phosphate; TG(24:0/14:1(9Z)/24:1(15Z)); Tetracosanoyl-CoA; Water

References
PMID 18238778, PMID 21873652, PMID 16214399, PMID 8944226, PMID 24549054, PMID 7772607, PMID 14702039, PMID 17974005

Pathway: De Novo Triacylglycerol Biosynthesis TG(24:0/14:1(9Z)/24:1(15Z)) (SMP0020227, PW021102)